Lysine degradation (saccharopine pathway) in Homo sapiens
Subsystem of S1SBMLmodel (MolecularBioinformatics/NAD-GSMM), a genome-scale metabolic model of Homo sapiens. It holds 5 reactions and 3 genes.

1. SACCD3m L-Lysine + 2-Oxoglutarate + NADPH + H+ --> N6-(L-1,3-Dicarboxypropyl)-L-lysine + NADP+ + H2O, EC 1.5.1.8
   2-Oxoglutarate + H + L-Lysine + NADPH <=> H2O + NADP + N6-(L-1,3-Dicarboxypropyl)-L-lysine  (unknownCompartment2)
   Genes: AASS

2. r0525 N6-(L-1,3-Dicarboxypropyl)-L-lysine+NAD++H2O-->L-Glutamate+L-2-Aminoadipate6-semialdehyde+NADH+H+, EC 1.5.1.9
   H2O + NAD + N6-(L-1,3-Dicarboxypropyl)-L-lysine <=> L-Glutamate + H + L-2-Aminoadipate 6-semialdehyde + NADH  (unknownCompartment2)
   Genes: AASS

3. AASAD3m L-2-Aminoadipate6-semialdehyde+NAD++H2O-->L-2-Aminoadipate+NADH+H+, EC 1.2.1.31
   H2O + L-2-Aminoadipate 6-semialdehyde + NAD => 2 H + L-2-Aminoadipate + NADH  (unknownCompartment2)
   Genes: ALDH7A1

4. r0450 L-2-Aminoadipate+2-Oxoglutarate-->2-Oxoadipate+L-Glutamate, EC 2.6.1.39
   2-Oxoglutarate + L-2-Aminoadipate <=> 2-Oxoadipate + L-Glutamate  (unknownCompartment2)
   Genes: AADAT

5. R03103 MitoCore L-2-Aminoadipate6-semialdehyde+NADP++H2O-->L-2-Aminoadipate+NADPH+H+, EC 1.2.1.31
   H2O + L-2-Aminoadipate 6-semialdehyde + NADP => 2 H + L-2-Aminoadipate + NADPH  (unknownCompartment2)
   Genes: ALDH7A1